# Cardiolipin Biosynthesis CL(15:0/i-15:0/i-22:0/a-25:0) (SMP0301124)

Organism: Mus musculus
Category: Metabolite Pathway / Metabolic

## Reactions among these elements
1. Dihydroxyacetone phosphate + NADH => Glycerol 3-phosphate + NAD; catalyst: Glycerol-3-phosphate dehydrogenase [NAD(+)], cytoplasmic (Gpd1)
2. CDP-DG(15:0/15:0) + Glycerol 3-phosphate => PGP(15:0/15:0) + Cytidine monophosphate; catalyst: CDP-diacylglycerol--glycerol-3-phosphate 3-phosphatidyltransferase, mitochondrial

## Proteins
Glycerol-3-phosphate dehydrogenase [NAD(+)], cytoplasmic (Gpd1, P13707); Glycerol-3-phosphate dehydrogenase [NAD(+)], cytoplasmic (Gpd1, Q5DTS5); 1-Acyl-sn-glycerol-3-phosphate acyltransferase epsilon (Agpat5, Q9D1E8); 1-acyl-sn-glycerol-3-phosphate acyltransferase epsilon (Agpat5, Q8CGN6); Phosphatidate cytidylyltransferase 2 (Cds2, Q99L43); Phosphatidate cytidylyltransferase 2 (Cds2, Q6NSU1); CDP-diacylglycerol--glycerol-3-phosphate 3-phosphatidyltransferase, mitochondrial (Pgs1, Q8BHF7); CDP-diacylglycerol--glycerol-3-phosphate 3-phosphatidyltransferase, mitochondrial (Pgs1, Q8R4R7); Phosphatidylglycerophosphatase and protein-tyrosine phosphatase 1 (Ptpmt1, Q66GT5); Phosphatidylglycerophosphatase and protein-tyrosine phosphatase 1 (Ptpmt1, Q9D622); Glycerol-3-phosphate acyltransferase; Cardiolipin synthase

## Genes in the diagram
Gpam, Crls1

## Metabolites
CDP-DG(15:0/15:0); Coenzyme A; Cytidine monophosphate; Cytidine triphosphate; Dihydroxyacetone phosphate; Glycerol 3-phosphate; Hydrogen Ion; LysoPA(15:0/0:0); NAD; NADH; Oleoyl-CoA; PA(15:0/15:0); PG(16:0/16:0); PGP(15:0/15:0); Phosphate; Pyrophosphate; Tetradecanoyl-CoA ; Water

## Summary
Cardiolipin (CL) is an important component of the inner mitochondrial membrane where it constitutes about 20% of the total lipid composition. It is essential for the optimal function of numerous enzymes that are involved in mitochondrial energy metabolism (Wikipedia). Cardiolipin biosynthesis occurs mainly in the mitochondria, but there also exists an alternative synthesis route for CDP-diacylglycerol that takes place in the endoplasmic reticulum. This second route may supplement this pathway. All membrane-localized enzymes are coloured dark green in the image. First, dihydroxyacetone phosphate (or glycerone phosphate) from glycolysis is used by the cytosolic enzyme glycerol-3-phosphate dehydrogenase [NAD(+)] to synthesize sn-glycerol 3-phosphate. Second, the mitochondrial outer membrane enzyme glycerol-3-phosphate acyltransferase esterifies an acyl-group to the sn-1 position of sn-glycerol 3-phosphate to form 1-acyl-sn-glycerol 3-phosphate (lysophosphatidic acid or LPA). Third, the enzyme 1-acyl-sn-glycerol-3-phosphate acyltransferase converts LPA into phosphatidic acid (PA or 1,2-diacyl-sn-glycerol 3-phosphate) by esterifying an acyl-group to the sn-2 position of the glycerol backbone. PA is then transferred to the inner mitochondrial membrane to continue cardiolipin synthesis. Fourth, magnesium-dependent phosphatidate cytidylyltransferase catalyzes the conversion of PA into CDP-diacylglycerol. Fifth, CDP-diacylglycerol--glycerol-3-phosphate 3-phosphatidyltransferase synthesizes phosphatidylglycerophosphate (PGP). Sixth, phosphatidylglycerophosphatase and protein-tyrosine phosphatase dephosphorylates PGP to form phosphatidylglycerol (PG). Last, cardiolipin synthase catalyzes the synthesis of cardiolipin by transferring a phosphatidyl group from a second CDP-diacylglycerol to PG. It requires a divalent metal cation cofactor.

## References
PMID 3027100, PMID 3755721, PMID 3015943, PMID 1721057, PMID 16682971, PMID 16141072